One subsystem of Path2Models BMID000000141230, a genome-scale metabolic model of Spirosoma linguale (strain ATCC 33905 / DSM 74 / LMG 10896): 31 reactions and 48 genes.
The model assigns no subsystems; reactions are grouped by the KEGG pathway of their KEGG reaction, so a group may be only a fragment of its pathway. Arrows are two-way because the pipeline did not curate directions.

- H2O + cis-aconitate(3-) <-> isocitrate(3-) in the intracellular. isocitrate hydro-lyase (cis-aconitate-forming) (EC 4.2.1.3), encoded by Slin_2025.
- H2O + cis-aconitate(3-) <-> citrate in the intracellular. citrate hydro-lyase (cis-aconitate-forming) (EC 4.2.1.3, 4.2.1.4), encoded by Slin_2025 or MetaCyc_GHKB_2035_MONOMER.
- H2O + acetyl-CoA(4-) + oxaloacetate <-> H(+) + CoA + citrate in the intracellular. acetyl-CoA:oxaloacetate C-acetyltransferase (thioester-hydrolysing) (EC 2.3.3.1, 2.3.3.3, 4.1.3.7), encoded by Slin_5036 or MetaCyc_GHKB_5073_MONOMER.
- CoA + acetoacetyl-CoA(4-) <-> 2 acetyl-CoA(4-) in the intracellular. Acetyl-CoA:acetyl-CoA C-acetyltransferase (EC 2.3.1.16, 2.3.1.9), encoded by Slin_2669 or Slin_6110.
- H(+) + L-glutamine zwitterion + ADP + phosphate <-> NH4(+) + ATP + L-glutamate in the intracellular. L-Glutamate:ammonia ligase (ADP-forming) (EC 6.3.1.2), encoded by Slin_2431 or Slin_2432 or Slin_5139 or MetaCyc_GHKB_2447_MONOMER or MetaCyc_GHKB_2448_MONOMER or MetaCyc_GHKB_5177_MONOMER.
- 2 H(+) + 2 reduced ferredoxin + 2-oxoglutarate + L-glutamine zwitterion <-> 2 oxidized ferredoxin + 2 L-glutamate in the intracellular. L-glutamate:ferredoxin oxidoreductase (transaminating) (EC 1.4.7.1), encoded by MetaCyc_GHKB_2336_MONOMER or MetaCyc_GHKB_2335_MONOMER.
- glycine + (6S)-5,6,7,8-tetrahydrofolate + NAD(+) <-> NADH(2-) + CO(2) + NH4(+) + (6R)-5,10-methylenetetrahydrofolate in the intracellular. glycine synthase (EC 1.4.4.2, 1.8.1.4, 2.1.2.10), encoded by Slin_6623 or Slin_4416 or MetaCyc_GHKB_5242_MONOMER.
- formate + NAD(+) <-> NADH(2-) + CO(2) in the intracellular. Formate:NAD+ oxidoreductase (EC 1.2.1.2), encoded by MetaCyc_GHKB_5908_MONOMER.
- H(+) + NADH(2-) + oxaloacetate <-> NAD(+) + (S)-malate in the intracellular. (S)-malate:NAD+ oxidoreductase (EC 1.1.1.299, 1.1.1.37, 1.1.1.38), encoded by Slin_4496.
- H(+) + NADH(2-) + 3-hydroxypyruvate <-> D-glycerate + NAD(+) in the intracellular. D-Glycerate:NAD+ 2-oxidoreductase (EC 1.1.1.26, 1.1.1.29, 1.1.1.79, 1.1.1.81), encoded by Slin_4694.
- H(+) + 3-phospho-D-glycerate + ADP <-> D-glycerate + ATP in the intracellular. ATP:(R)-glycerate 3-phosphotransferase (EC 2.7.1.31), encoded by Slin_1926 or MetaCyc_GHKB_1935_MONOMER.
- H(+) + 3-hydroxypyruvate + NADPH <-> D-glycerate + NADP(+) in the intracellular. D-Glycerate:NADP+ 2-oxidoreductase (EC 1.1.1.79, 1.1.1.81, 1.1.1.92), encoded by Slin_4694.
- H(+) + NADPH + glyoxylate <-> glycolate + NADP(+) in the intracellular. glycolate:NADP+ oxidoreductase (EC 1.1.1.26, 1.1.1.79), encoded by Slin_1817 or Slin_4694.
- hydrogen peroxide + glyoxylate <-> glycolate + dioxygen in the intracellular. Glycolate:oxygen 2-oxidoreductase (EC 1.1.3.-, 1.1.3.15), encoded by Slin_1817 or Slin_4694.
- H2O + 2-phosphonatoglycolate(3-) <-> glycolate + phosphate in the intracellular. 2-Phosphoglycolate phosphohydrolase (EC 3.1.3.18), encoded by Slin_2635.
- H(+) + NADH(2-) + glyoxylate <-> glycolate + NAD(+) in the intracellular. Glycolate:NAD+ oxidoreductase (EC 1.1.1.26, 1.1.1.29, 1.1.1.79), encoded by Slin_4694 or Slin_1817.
- AH2 + glyoxylate <-> glycolate + an oxidized electron acceptor in the intracellular. glycolate:acceptor 2-oxidoreductase (EC 1.1.99.14), encoded by Slin_1817 or Slin_4694.
- 2 H2O + dioxygen <-> 2 hydrogen peroxide in the intracellular. hydrogen-peroxide:hydrogen-peroxide oxidoreductase (EC 1.11.1.21, 1.11.1.6), encoded by Slin_2900 or Slin_4346 or MetaCyc_GHKB_3790_MONOMER or MetaCyc_GHKB_5123_MONOMER or MetaCyc_GHKB_2923_MONOMER or MetaCyc_GHKB_4378_MONOMER or MetaCyc_GHKB_5333_MONOMER.
- 2 H(+) + 3-phospho-D-glycerate + 2-phosphonatoglycolate(3-) <-> D-ribulose 1,5-bisphosphate(4-) + dioxygen in the intracellular. D-Ribulose 1,5-bisphosphate oxygenase (EC 4.1.1.-, 4.1.1.39), encoded by Slin_1487 or Slin_5500.
- (6R)-5,10-methylenetetrahydrofolate + H2O + glycine <-> L-serine + (6S)-5,6,7,8-tetrahydrofolate in the intracellular. 5,10-Methylenetetrahydrofolate:glycine hydroxymethyltransferase (EC 2.1.2.1), encoded by Slin_4970 or Slin_4416 or MetaCyc_GHKB_5006_MONOMER.
- L-serine + glyoxylate <-> glycine + 3-hydroxypyruvate in the intracellular. L-Serine:glyoxylate aminotransferase (EC 2.6.1.45), encoded by Slin_4970.
- 3-hydroxypyruvate <-> 2-hydroxy-3-oxopropanoate in the intracellular. hydroxypyruvate aldose-ketose-isomerase (EC 5.3.1.22), encoded by Slin_3461 or Slin_5812.
- H2O + 10-formyltetrahydrofolate(2-) <-> H(+) + formate + (6S)-5,6,7,8-tetrahydrofolate in the intracellular. 10-Formyltetrahydrofolate amidohydrolase (EC 3.5.1.10), encoded by Slin_5699 or MetaCyc_GHKB_5746_MONOMER.
- H2O + N-formyl-L-methioninate <-> formate + L-methionine zwitterion in the intracellular. N-Formyl-L-methionine amidohydrolase (EC 3.5.1.31), encoded by MetaCyc_GHKB_1795_MONOMER.
- formamide + H2O <-> NH4(+) + formate in the intracellular. Formamide amidohydrolase (EC 3.5.1.49), encoded by MetaCyc_GHKB_486_MONOMER.
- succinyl-CoA(5-) <-> (R)-methylmalonyl-CoA(5-) in the intracellular. (R)-Methylmalonyl-CoA CoA-carbonylmutase (EC 5.4.99.2), encoded by Slin_2256 or Slin_6640 or Slin_6641.
- (R)-methylmalonyl-CoA(5-) <-> (S)-methylmalonyl-CoA(5-) in the intracellular. Methylmalonyl-CoA epimerase (EC 5.1.99.1), encoded by Slin_5823.
- H(+) + (S)-methylmalonyl-CoA(5-) + ADP + phosphate <-> ATP + bicarbonate + propionyl-CoA(4-) in the intracellular. Propanoyl-CoA:carbon-dioxide ligase (ADP-forming) (EC 6.4.1.3), encoded by Slin_1632.
- pyruvate + glyoxylate <-> 4-hydroxy-2-oxoglutarate(2-) in the intracellular. 4-hydroxy-2-oxoglutarate glyoxylate-lyase (pyruvate-forming) (EC 4.1.1.3, 4.1.2.14, 4.1.3.16), encoded by Slin_1245 or Slin_3955.
- (2S)-ethylmalonyl-CoA <-> (S)-ethylmalonyl-CoA in the intracellular. (2S)-ethylmalonyl-CoA epimerase (EC 5.1.99.1), encoded by Slin_5823.
- H2O + crotonoyl-CoA(4-) <-> (R)-3-hydroxybutanoyl-CoA(4-) in the intracellular. (3R)-3-Hydroxybutanoyl-CoA hydro-lyase (EC 1.1.1.36, 4.2.1.55), no gene assigned.

Genes: Slin_2025, MetaCyc_GHKB_2035_MONOMER, Slin_5036, MetaCyc_GHKB_5073_MONOMER, Slin_4496, Slin_2669, Slin_6110, Slin_2431, Slin_2432, Slin_5139, MetaCyc_GHKB_2447_MONOMER, MetaCyc_GHKB_2448_MONOMER, MetaCyc_GHKB_5177_MONOMER, Slin_1926, MetaCyc_GHKB_1935_MONOMER, Slin_4694, Slin_4970, Slin_4416, MetaCyc_GHKB_5006_MONOMER, Slin_2256, Slin_6640, Slin_6641, Slin_5823, Slin_1632, Slin_3461, Slin_5812, Slin_1245, Slin_3955, Slin_5699, MetaCyc_GHKB_5746_MONOMER, Slin_1817, Slin_2635, Slin_6623, MetaCyc_GHKB_5242_MONOMER, Slin_2900, Slin_4346, MetaCyc_GHKB_3790_MONOMER, MetaCyc_GHKB_5123_MONOMER, MetaCyc_GHKB_2923_MONOMER, MetaCyc_GHKB_4378_MONOMER, MetaCyc_GHKB_5333_MONOMER, Slin_1487, Slin_5500, MetaCyc_GHKB_1795_MONOMER, MetaCyc_GHKB_486_MONOMER, MetaCyc_GHKB_2336_MONOMER, MetaCyc_GHKB_2335_MONOMER, MetaCyc_GHKB_5908_MONOMER

Subsystem: Glyoxylate and dicarboxylate metabolism